Cysteine and methionine metabolism in Lactiplantibacillus plantarum WCFS1
Subsystem of Generated from BioCyc Pathway/Genome Database (SystemsBioinformatics/pub-data), a genome-scale metabolic model of Lactiplantibacillus plantarum WCFS1. It holds 3 reactions and 5 genes.
The model file names no subsystems; reactions are grouped by the subsystem or pathway that their identifiers have in BiGG, VMH, KEGG or MetaCyc, so a group may be only a fragment of its pathway.

1. N-Formyl-L-methionine amidohydrolase (FORMYLMETHIONINE-DEFORMYLASE-RXN), EC 3.5.1.31
   N-formyl-L-methionine + H2O → formate + L-methionine  (CCO-CYTOSOL)
   Genes: (lp_2155) or (lp_2935)
   Note: BIOCYC: FORMYLMETHIONINE-DEFORMYLASE-RXN

2. O-Succinyl-L-homoserine succinate-lyase (adding cysteine) (RXN-9384), EC 2.5.1.48
   O-succinyl-L-homoserine + hydrogen sulfide ⇌ succinate + L-homocysteine + H+  (CCO-CYTOSOL)
   Genes: lp_2634
   Note: BIOCYC: RXN-9384

3. S-Adenosyl-L-methionine:L-homocysteine S-methyltransferase (HOMOCYSTEINE-S-METHYLTRANSFERASE-RXN), EC 2.1.1.10
   L-homocysteine + S-adenosyl-L-methionine → S-adenosyl-L-homocysteine + L-methionine + H+  (CCO-CYTOSOL)
   Genes: (lp_1298) or (lp_1375)
   Note: BIOCYC: HOMOCYSTEINE-S-METHYLTRANSFERASE-RXN